One subsystem of Lactobacillus rhamnosus PEL5 (Tjmoutinho/Lactobacillus), a genome-scale metabolic model of Lacticaseibacillus rhamnosus: 3 reactions and 3 genes.
The model file names no subsystems; reactions are grouped by the subsystem or pathway that their identifiers have in BiGG, VMH, KEGG or MetaCyc, so a group may be only a fragment of its pathway.

1. glutamate racemase, EC 5.1.1.3
   L-Glutamate <=> D-Glutamate  (cytosol)
   Genes: 1457395_._3_._peg_._1535 or 1457395_._3_._peg_._643

2. UDP-N-acetylmuramoyl-L-alanine:D-glutamate ligase(ADP-forming), EC 6.3.2.9
   ATP + D-Glutamate + UDP-N-acetylmuramoyl-L-alanine => ADP + Phosphate + H+ + UDP-N-acetylmuramoyl-L-alanyl-D-glutamate  (cytosol)
   Genes: 1457395_._3_._peg_._2085

3. UDP-N-acetylmuramate:L-alanine ligase (ADP-forming), EC 6.3.2.8
   ATP + L-Alanine + UDP-MurNAc => ADP + Phosphate + H+ + UDP-N-acetylmuramoyl-L-alanine  (cytosol)

Genes: 1457395_._3_._peg_._2085, 1457395_._3_._peg_._1535, 1457395_._3_._peg_._643

Subsystem: D-Glutamine and D-glutamate metabolism